2702.453 (emmamglass/bacterialvaginosis_interactions): Glyoxylate and dicarboxylate metabolism
Organism: Gardnerella vaginalis
3 reactions and 3 genes.
The model file names no subsystems; reactions are grouped by the subsystem or pathway that their identifiers have in BiGG, VMH, KEGG or MetaCyc, so a group may be only a fragment of its pathway.
The model names genes by KEGG entries, such as cgy:CGLY_10085. These are probably homologs, not this organism's own genes.

1. Phosphoglycolate Phosphatase, Glyoxysomal, EC 3.1.3.18
   2-Phosphoglycolate + H2O => Glycolate + Phosphate  (cytosol)
   Genes: cgy:CGLY_10085 or gva:HMPREF0424_0795

2. Formyltetrahydrofolate Hydrolase, EC 3.5.1.10
   H2O + 10-Formyltetrahydrofolate <=> Formate + H+ + Tetrahydrofolate  (cytosol)
   Genes: hlr:HALLA_02040

3. 3-Oxalomalate Glyoxylate-Lyase (Oxaloacetate-Forming), EC 4.1.3.13
   3-Oxalomalate <=> Glyoxalate + Oxaloacetate  (cytosol)